Reactions with no subsystem in an organism or community that the file does not name
Subsystem of 137 (SBRG/bigg_models), a genome-scale metabolic model of an organism or community that the file does not name. It holds 23 reactions and 20 genes.

1. Diguanylate cyclase (DGUNC)
   2 GTP → 2 Diphosphate + cyclic diguanosine monophosphate  (cytosol)
   Genes: ECNA114_2475 or ECNA114_0361 or ECNA114_1605 or ECNA114_1832 or ECNA114_1905 or ECNA114_1831 or ECNA114_0776

2. Sucrose hydrolyzing enzyme (SUCR), EC 2.4.1.10, 2.4.1.4, 2.4.1.9
   Sucrose + H2O → D-Fructose + D-Glucose  (cytosol)
   Genes: ECNA114_2812

3. 6 deoxy 5 ketofructose 1 phosphate synthase 2 (from fdp) (DKFPS2), EC 2.2.1.11
   D-Fructose 1,6-bisphosphate + Methylglyoxal → 6-deoxy-5-ketofructose 1-phosphate + Glyceraldehyde 3-phosphate  (cytosol)
   Genes: ECNA114_3597

4. 2,3-dehydroadipyl-CoA hydratase (DHACOAH), EC 4.2.1.17
   H2O + 2,3-dehydroadipyl-CoA → (3S)-3-Hydroxyadipyl-CoA  (cytosol)
   Genes: ECNA114_4155 or ECNA114_2432

5. Aminoacetaldehyde oxidation (ALDD31)
   H2O + Aminoacetaldehyde + NAD+ → NADH + Glycine + 2 H+  (cytosol)
   Genes: ECNA114_3740

6. Ec_biomass_iJO1366_WT_53p95M
   0.180021 L-Phenylalanine [cytosol] + 0.005448 two disacharide linked murein units, tetrapeptide corsslinked tetrapeptide (A2pm->D-ala) (middle of chain) [periplasm] + 0.088988 L-Cysteine [cytosol] + 0.00229 cardiolipin (tetrahexadec-9-enoyl, n-C16:1) [periplasm] + 0.209121 GTP [cytosol] + 0.004952 Calcium [cytosol] + 0.000658 Mn2+ [cytosol] + 0.000223 S-Adenosyl-L-methionine [cytosol] + 0.024805 dATP [cytosol] + 0.004952 Chloride [cytosol] + 0.005707 Phosphatidylglycerol (dihexadecanoyl, n-C16:0) [cytosol] + 0.000279 Acetyl-CoA [cytosol] + 0.411184 L-Valine [cytosol] + 0.149336 L-Methionine [cytosol] + 0.004957 phosphatidylethanolamine (dioctadec-11-enoyl, n-C18:1) [cytosol] + 0.499149 L-Alanine [cytosol] + 0.000324 Zinc [cytosol] + 0.000223 Thiamine diphosphate [cytosol] + 0.03327 Putrescine [cytosol] + 0.005381 two linked disacharide tetrapeptide murein units (uncrosslinked, middle of chain) [periplasm] + 0.000223 5,10-Methylenetetrahydrofolate [cytosol] + 0.004892 Phosphatidylglycerol (dihexadecanoyl, n-C16:0) [periplasm] + 0.000223 Siroheme [cytosol] + 0.001961 Phosphatidylglycerol (dioctadec-11-enoyl, n-C18:1) [periplasm] + 0.000223 Adenosylcobalamin [cytosol] + 0.154187 Glycogen [cytosol] + 0.000223 FAD [cytosol] + 0.000223 2-Demethylmenaquinol 8 [cytosol] + 0.024805 dTTP [cytosol] + 0.002288 Phosphatidylglycerol (dioctadec-11-enoyl, n-C18:1) [cytosol] + 0.012747 phosphatidylethanolamine (dioctadec-11-enoyl, n-C18:1) [periplasm] + 0.255712 L-Glutamine [cytosol] + 0.000168 CoA [cytosol] + 0.006388 Fe2+ [cytosol] + 0.000223 Riboflavin [cytosol] + 0.055234 L-Tryptophan [cytosol] + 0.001787 NAD+ [cytosol] + 0.092056 L-Histidine [cytosol] + 0.000223 Heme O [cytosol] + 0.000223 Pyridoxal 5'-phosphate [cytosol] + 0.002944 cardiolipin (tetrahexadecanoyl, n-C16:0) [periplasm] + 0.006744 Spermidine [cytosol] + 0.000223 5-Methyltetrahydrofolate [cytosol] + 2.4e-05 Co2+ [cytosol] + 0.000673 three disacharide linked murein units (tetrapeptide crosslinked tetrapeptide (A2pm->D-ala) & tetrapeptide corsslinked tetrapeptide (A2pm->D-ala)) (middle of chain) [periplasm] + 0.000112 NADP+ [cytosol] + 0.234232 L-Asparagine [cytosol] + 54.12 ATP [cytosol] + 0.214798 L-Proline [cytosol] + 0.000335 NADPH [cytosol] + 0.024732 phosphatidylethanolamine (dihexadec-9enoyl, n-C16:1) [periplasm] + 0.595297 Glycine [cytosol] + 4.5e-05 NADH [cytosol] + 0.234232 L-Aspartate [cytosol] + 0.255712 L-Glutamate [cytosol] + 7e-06 molybdopterin guanine dinucleotide [cytosol] + 0.437778 L-Leucine [cytosol] + 0.209684 L-Serine [cytosol] + 3e-06 lipoate (protein bound) [cytosol] + 0.000674 Cu2+ [cytosol] + 0.000248 [4Fe-4S] iron-sulfur cluster [cytosol] + 0.025612 dCTP [cytosol] + 0.246506 L-Threonine [cytosol] + 0.031798 phosphatidylethanolamine (dihexadecanoyl, n-C16:0) [periplasm] + 2.5e-05 [2Fe-2S] iron-sulfur cluster [cytosol] + 0.133993 L-Tyrosine [cytosol] + 0.008151 core oligosaccharide lipid A [extracellular] + 0.025612 dGTP [cytosol] + 9.8e-05 Succinyl-CoA [cytosol] + 48.7529 H2O [cytosol] + 7e-06 molybdopterin cytosine dinucleotide [cytosol] + 0.18569 potassium [cytosol] + 0.000223 chorismate [cytosol] + 0.004439 Phosphatidylglycerol (dihexadec-9-enoyl, n-C16:1) [cytosol] + 0.007428 Fe3+ [cytosol] + 0.333448 L-Lysine [cytosol] + 0.000223 Menaquinol 8 [cytosol] + 0.009618 phosphatidylethanolamine (dihexadec-9enoyl, n-C16:1) [cytosol] + 0.000223 5,6,7,8-Tetrahydrofolate [cytosol] + 0.000223 Protoheme [cytosol] + 5.5e-05 Undecaprenyl diphosphate [cytosol] + 0.003805 Phosphatidylglycerol (dihexadec-9-enoyl, n-C16:1) [periplasm] + 2e-06 Biotin [cytosol] + 0.000307 nickel [cytosol] + 0.00118 cardiolipin (tetraoctadec-11-enoyl, n-C18:1) [periplasm] + 0.012379 Ammonium [cytosol] + 0.000223 Ubiquinol-8 [cytosol] + 0.129799 CTP [cytosol] + 0.008253 magnesium [cytosol] + 0.012366 phosphatidylethanolamine (dihexadecanoyl, n-C16:0) [cytosol] + 0.28742 L-Arginine [cytosol] + 0.000223 Enterochelin [cytosol] + 0.140101 UTP [cytosol] + 0.001345 two linked disacharide tripeptide murein units (uncrosslinked, middle of chain) [periplasm] + 0.282306 L-Isoleucine [cytosol] + 7e-06 Molybdate [cytosol] + 0.000116 bis-molybdopterin guanine dinucleotide [cytosol] + 0.000605 two disacharide linked murein units, tripeptide crosslinked tetrapeptide (A2pm->D-ala) (middle of chain) [periplasm] + 0.004126 Sulfate [cytosol] + 3.1e-05 Malonyl-CoA [cytosol] + 0.000223 Reduced glutathione [cytosol] + 0.000223 10-Formyltetrahydrofolate [cytosol] → 53.9459 Phosphate [cytosol] + 53.95 H+ [cytosol] + 53.95 ADP [cytosol] + 0.749831 Diphosphate [cytosol]

7. Ec_biomass_iJO1366_core_53p95M
   0.005205 Calcium [cytosol] + 0.513689 L-Alanine [cytosol] + 0.09158 L-Cysteine [cytosol] + 0.000223 Riboflavin [cytosol] + 0.185265 L-Phenylalanine [cytosol] + 2.5e-05 Co2+ [cytosol] + 0.000223 S-Adenosyl-L-methionine [cytosol] + 0.026166 dATP [cytosol] + 0.253687 L-Threonine [cytosol] + 0.423162 L-Valine [cytosol] + 48.6015 H2O [cytosol] + 0.295792 L-Arginine [cytosol] + 0.000341 Zinc [cytosol] + 0.000223 5,10-Methylenetetrahydrofolate [cytosol] + 0.000223 Siroheme [cytosol] + 0.195193 potassium [cytosol] + 0.133508 CTP [cytosol] + 0.026166 dTTP [cytosol] + 0.26316 L-Glutamine [cytosol] + 0.013894 two disacharide linked murein units, pentapeptide crosslinked tetrapeptide (A2pm->D-ala) (middle of chain) [periplasm] + 0.006715 Fe2+ [cytosol] + 0.215096 GTP [cytosol] + 0.019456 KDO(2)-lipid IV(A) [extracellular] + 0.056843 L-Tryptophan [cytosol] + 0.017868 phosphatidylethanolamine (dihexadecanoyl, n-C16:0) [cytosol] + 0.000223 2-Octaprenyl-6-hydroxyphenol [cytosol] + 0.094738 L-Histidine [cytosol] + 0.000223 Pyridoxal 5'-phosphate [cytosol] + 0.343161 L-Lysine [cytosol] + 0.000691 Mn2+ [cytosol] + 0.000223 Thiamine diphosphate [cytosol] + 0.241055 L-Asparagine [cytosol] + 54.1248 ATP [cytosol] + 0.144104 UTP [cytosol] + 0.612638 Glycine [cytosol] + 0.241055 L-Aspartate [cytosol] + 0.290529 L-Isoleucine [cytosol] + 0.450531 L-Leucine [cytosol] + 0.215792 L-Serine [cytosol] + 0.221055 L-Proline [cytosol] + 0.000709 Cu2+ [cytosol] + 0.00026 [4Fe-4S] iron-sulfur cluster [cytosol] + 0.027017 dCTP [cytosol] + 0.005205 Chloride [cytosol] + 0.054154 phosphatidylethanolamine (dihexadec-9enoyl, n-C16:1) [cytosol] + 2.6e-05 [2Fe-2S] iron-sulfur cluster [cytosol] + 0.137896 L-Tyrosine [cytosol] + 0.000122 bis-molybdopterin guanine dinucleotide [cytosol] + 0.027017 dGTP [cytosol] + 0.153686 L-Methionine [cytosol] + 0.000576 CoA [cytosol] + 0.02106 phosphatidylethanolamine (dihexadec-9enoyl, n-C16:1) [periplasm] + 0.045946 phosphatidylethanolamine (dihexadecanoyl, n-C16:0) [periplasm] + 0.000223 5,6,7,8-Tetrahydrofolate [cytosol] + 0.000223 Protoheme [cytosol] + 5.5e-05 Undecaprenyl diphosphate [cytosol] + 2e-06 Biotin [cytosol] + 0.000323 nickel [cytosol] + 0.013013 Ammonium [cytosol] + 0.000223 FAD [cytosol] + 0.008675 magnesium [cytosol] + 0.001831 NAD+ [cytosol] + 0.000447 NADP+ [cytosol] + 0.26316 L-Glutamate [cytosol] + 7e-06 Molybdate [cytosol] + 0.007808 Fe3+ [cytosol] + 0.004338 Sulfate [cytosol] + 0.000223 10-Formyltetrahydrofolate [cytosol] → 53.9457 Phosphate [cytosol] + 53.95 H+ [cytosol] + 53.95 ADP [cytosol] + 0.773903 Diphosphate [cytosol]

8. Glyoxylate oxidase (GLXO1)
   H2O + NAD+ + Glyoxylate → Oxalate + NADH + 2 H+  (cytosol)
   Genes: ECNA114_3740

9. 4-Aminobutyraldehyde:NAD+ oxidoreductase (4ABUTD), EC 1.2.1, 1.2.1.3
   H2O + 4-Aminobutanal + NADP+ → 4-Aminobutanoate + 2 H+ + NADPH  (cytosol)
   Genes: ECNA114_3740

10. D-Glyceraldehyde dehydrogenase (GLYALDDr), EC 1.2.1.3
   H2O + NAD+ + D-Glyceraldehyde → NADH + (R)-Glycerate + 2 H+  (cytosol)
   Genes: ECNA114_3740

11. Nicotinate D-ribonucleotide synthase (ATP) (NICRNS), EC 2.7.1.173
   ATP + Nicotinate D-ribonucleoside → Nicotinate D-ribonucleotide + H+ + ADP  (cytosol)
   Genes: ECNA114_4081

12. URFGTT, EC 2.1.1.163, 2.1.1.201
   S-Adenosyl-L-methionine + 2-Octaprenyl-6-methoxy-1,4-benzoquinone → 2-Octaprenyl-3-methyl-6-methoxy-1,4-benzoquinone + H+ + S-Adenosyl-L-homocysteine  (cytosol)
   Genes: ECNA114_4144

13. L-sorbosone dehydrogenase (SBDH)
   D-Sorbitol 6-phosphate + NADP+ → Sorbose 1-phosphate + H+ + NADPH  (cytosol)
   Genes: ECNA114_4171

14. Nicotinamide ribonucleotide phosphohydrolase (NMNHYD), EC 3.1.3.-, 3.1.3.5
   H2O + NMN → N-Ribosylnicotinamide + Phosphate  (cytosol)
   Genes: ECNA114_4081

15. Glycerol-3-phosphate cytidylyltransferase (G3PCT), EC 2.7.7.39
   CTP + Glycerol 3-phosphate + H+ → CDPglycerol + Diphosphate  (cytosol)
   Genes: ECNA114_0224

16. Raffinose hydrolyzing enzyme (RAFH), EC 3.2.1.26
   H2O + Raffinose → Melibiose + D-Fructose  (cytosol)
   Genes: ECNA114_2812

17. 3-hydroxyisobutyryl-CoA hydrolase (3HBCOAHL), EC 3.1.2.4
   H2O + (S)-3-Hydroxyisobutyryl-CoA → CoA + H+ + 3-Hydroxy-2-methylpropanoate  (cytosol)
   Genes: (ECNA114_4209) or (ECNA114_4425)

18. (S)-Malate:(acceptor) oxidoreductase (DMALRED), EC 1.1.5.4
   FAD + L-Malate → FADH2 + Oxaloacetate  (cytosol)
   Genes: ECNA114_2303

19. Aldehyde dehydrogenase (acetaldehyde, NAD) (ALDD2x), EC 1.2.1.3, 1.2.1.5
   H2O + NAD+ + Acetaldehyde → NADH + Acetate + 2 H+  (cytosol)
   Genes: ECNA114_3740

20. Imidazole acetaldeyde dehydrogenase (IMACTD), EC 1.2.1.3
   H2O + NAD+ + Imidazole-4-acetaldehyde → Imidazole-4-acetate + NADH + 2 H+  (cytosol)
   Genes: ECNA114_3740

21. S-adenosylmethione:2-demethylmenaquinone methyltransferase (AMMQT8_2)
   2-Demethylmenaquinone 8 + S-Adenosyl-L-methionine → Menaquinone 8 + H+ + S-Adenosyl-L-homocysteine  (cytosol)
   Genes: ECNA114_4144

22. Pyruvate dehydrogenase (dihydrolipoamide dehydrogenase) reversible (PDHcr), EC 1.8.1, 1.8.1.4
   Dihydrolipoamide + NAD+ → NADH + Lipoamide + H+  (cytosol)
   Genes: ECNA114_4219

23. FFSDr
   H2O + Sucrose 6-phosphate → D-Glucose 6-phosphate + D-Fructose  (cytosol)
   Genes: ECNA114_2812

Genes: ECNA114_2475, ECNA114_0361, ECNA114_1605, ECNA114_1832, ECNA114_1905, ECNA114_1831, ECNA114_0776, ECNA114_2812, ECNA114_3597, ECNA114_4155, ECNA114_2432, ECNA114_3740, ECNA114_4081, ECNA114_4144, ECNA114_4171, ECNA114_0224, ECNA114_4209, ECNA114_4425, ECNA114_2303, ECNA114_4219